ecModel (SysBioChalmers/EnzymeConstrained_humanModels): Linoleate metabolism (part 1 of 3)
Organism: Homo sapiens
438 reactions and 63 genes.

1. HMR_2437
   linoleate + O2 -> 9(S)-HPODE  (cytosol)

2. (arm)
   9(S)-HPODE + H+ + NADPH -> pmet_HMR_2438  (cytosol)
   Genes: PTGS2 or PTGS1

3. (No1)
   pmet_HMR_2438 [cytosol] + 5.2659e-08 prot_P35354 [extracellular] -> 9-hydroxyoctadecadienoate [cytosol] + H2O [cytosol] + NADP+ [cytosol]
   Genes: PTGS2

4. (reversible) (arm)
   9-hydroxyoctadecadienoate + H2O + NADP+ -> pmet_HMR_2438_REV  (cytosol)
   Genes: PTGS2 or PTGS1

5. (reversible) (No1)
   5.2659e-08 prot_P35354 [extracellular] + pmet_HMR_2438_REV [cytosol] -> 9(S)-HPODE [cytosol] + H+ [cytosol] + NADPH [cytosol]
   Genes: PTGS2

6. (reversible) (No2)
   5.2659e-08 prot_P23219 [extracellular] + pmet_HMR_2438_REV [cytosol] -> 9(S)-HPODE [cytosol] + H+ [cytosol] + NADPH [cytosol]
   Genes: PTGS1

7. (No2)
   pmet_HMR_2438 [cytosol] + 5.2659e-08 prot_P23219 [extracellular] -> 9-hydroxyoctadecadienoate [cytosol] + H2O [cytosol] + NADP+ [cytosol]
   Genes: PTGS1

8. HMR_2439, EC 1.13.11.45
   linoleate + O2 -> 11-HpODE  (cytosol)

9. (arm)
   linoleate + O2 -> pmet_HMR_2440  (cytosol)
   Genes: ALOX15 or ALOX15B

10. (No1)
   pmet_HMR_2440 [cytosol] + 2.1204e-05 prot_P16050 [extracellular] -> 13(S)-HPODE [cytosol]
   Genes: ALOX15

11. HMR_2442
   13(S)-HPODE + H2O -> 4-hydroperoxy-2-nonenal + nonanoic acid  (cytosol)

12. HMR_2453
   4-hydroperoxy-2-nonenal -> 4-oxo-2-nonenal + H2O  (cytosol)

13. (reversible)
   4-oxo-2-nonenal + azelaic acid + 3 H+ -> 1-hydroperoxy-8-carboxyoctyl-3,4-epoxynon-(2E)-enyl-ether  (cytosol)

14. HMR_2451
   1-hydroperoxy-8-carboxyoctyl-3,4-epoxynon-(2E)-enyl-ether -> 4-oxo-2-nonenal + azelaic acid + 3 H+  (cytosol)

15. (reversible)
   4-oxo-2-nonenal + H2O -> 4-hydroperoxy-2-nonenal  (cytosol)

16. (reversible)
   4-hydroperoxy-2-nonenal + nonanoic acid -> 13(S)-HPODE + H2O  (cytosol)

17. HMR_2443
   13(S)-HPODE + ferricytochrome C + H+ -> 13-oxy-radical-octadecadienoate + ferrocytochrome C + H2O  (cytosol)

18. (reversible)
   13-oxy-radical-octadecadienoate + ferrocytochrome C + H2O -> 13(S)-HPODE + ferricytochrome C + H+  (cytosol)

19. (arm)
   13(S)-HPODE + H+ + NADPH -> pmet_HMR_2441  (cytosol)
   Genes: GPX7 or PRDX6 or GPX8 or GPX4 or GPX2 or GPX6 or GPX3 or GPX5 or GPX1

20. (No1)
   4.1459e-07 prot_Q96SL4 [extracellular] + pmet_HMR_2441 [cytosol] -> 13(S)-HODE [cytosol] + H2O [cytosol] + NADP+ [cytosol]
   Genes: GPX7

21. (No2)
   1.3275e-08 prot_P30041 [extracellular] + pmet_HMR_2441 [cytosol] -> 13(S)-HODE [cytosol] + H2O [cytosol] + NADP+ [cytosol]
   Genes: PRDX6

22. (No3)
   4.1459e-07 prot_Q8TED1 [extracellular] + pmet_HMR_2441 [cytosol] -> 13(S)-HODE [cytosol] + H2O [cytosol] + NADP+ [cytosol]
   Genes: GPX8

23. (No4)
   3.0525e-06 prot_P36969 [extracellular] + pmet_HMR_2441 [cytosol] -> 13(S)-HODE [cytosol] + H2O [cytosol] + NADP+ [cytosol]
   Genes: GPX4

24. (No5)
   4.1459e-07 prot_P18283 [extracellular] + pmet_HMR_2441 [cytosol] -> 13(S)-HODE [cytosol] + H2O [cytosol] + NADP+ [cytosol]
   Genes: GPX2

25. (No6)
   4.1459e-07 prot_P59796 [extracellular] + pmet_HMR_2441 [cytosol] -> 13(S)-HODE [cytosol] + H2O [cytosol] + NADP+ [cytosol]
   Genes: GPX6

26. (No7)
   4.1459e-07 prot_P22352 [extracellular] + pmet_HMR_2441 [cytosol] -> 13(S)-HODE [cytosol] + H2O [cytosol] + NADP+ [cytosol]
   Genes: GPX3

27. (No8)
   4.1459e-07 prot_O75715 [extracellular] + pmet_HMR_2441 [cytosol] -> 13(S)-HODE [cytosol] + H2O [cytosol] + NADP+ [cytosol]
   Genes: GPX5

28. (No9)
   4.1459e-07 prot_P07203 [extracellular] + pmet_HMR_2441 [cytosol] -> 13(S)-HODE [cytosol] + H2O [cytosol] + NADP+ [cytosol]
   Genes: GPX1

29. HMR_2447
   12,13-epoxy-9-alkoxy-(10E)-octadecenoate + ferricytochrome C + H2O -> 12,13-epoxy-9-hydroperoxy-(10E)-octadecenoate + ferrocytochrome C + H+  (cytosol)

30. HMR_2446
   12,13-epoxy-9-hydroperoxy-(10E)-octadecenoate + monodehydroascorbate -> 12,13-epoxylinoleic acid-radical + ascorbate + O2  (cytosol)

31. HMR_2445
   12,13-epoxylinoleic acid-radical -> 13-oxy-radical-octadecadienoate  (cytosol)

32. (reversible)
   13-oxy-radical-octadecadienoate -> 13-oxo-(9Z,11E)-tridecadienoate + pentyl radical  (cytosol)

33. HMR_2444
   13-oxo-(9Z,11E)-tridecadienoate + pentyl radical -> 13-oxy-radical-octadecadienoate  (cytosol)

34. (reversible)
   13-oxy-radical-octadecadienoate -> 12,13-epoxylinoleic acid-radical  (cytosol)

35. (reversible)
   12,13-epoxylinoleic acid-radical + ascorbate + O2 -> 12,13-epoxy-9-hydroperoxy-(10E)-octadecenoate + monodehydroascorbate  (cytosol)

36. (reversible)
   12,13-epoxy-9-hydroperoxy-(10E)-octadecenoate + ferrocytochrome C + H+ -> 12,13-epoxy-9-alkoxy-(10E)-octadecenoate + ferricytochrome C + H2O  (cytosol)

37. HMR_2448
   12,13-epoxy-9-alkoxy-(10E)-octadecenoate + H+ -> octanoate radical + trans-4,5-epoxy-(2E)-decenal  (cytosol)

38. (reversible)
   octanoate radical + trans-4,5-epoxy-(2E)-decenal -> 12,13-epoxy-9-alkoxy-(10E)-octadecenoate + H+  (cytosol)

39. HMR_2449
   12,13-epoxy-9-alkoxy-(10E)-octadecenoate + H2O -> 9,10-12,13-diepoxy-octadecanoate + hydroxide  (cytosol)

40. HMR_2450
   9,10-12,13-diepoxy-octadecanoate + O2 -> 1-hydroperoxy-8-carboxyoctyl-3,4-epoxynon-(2E)-enyl-ether  (cytosol)

41. HMR_2452
   1-hydroperoxy-8-carboxyoctyl-3,4-epoxynon-(2E)-enyl-ether -> 3,4-epoxynonanal + azelaic acid + H+  (cytosol)

42. HMR_2454
   3,4-epoxynonanal -> 4-hydroxy-2-nonenal  (cytosol)

43. (reversible)
   4-hydroxy-2-nonenal -> 3,4-epoxynonanal  (cytosol)

44. (reversible)
   3,4-epoxynonanal + azelaic acid + H+ -> 1-hydroperoxy-8-carboxyoctyl-3,4-epoxynon-(2E)-enyl-ether  (cytosol)

45. RE3410C, EC 4.2.1.17
   9,10-12,13-diepoxy-octadecanoate -> 12,13-epoxy-9-alkoxy-(10E)-octadecenoate + H+  (cytosol)

46. (No2)
   pmet_HMR_2440 [cytosol] + 2.1204e-05 prot_O15296 [extracellular] -> 13(S)-HPODE [cytosol]
   Genes: ALOX15B

47. (arm)
   H+ + linoleate + NADPH + O2 -> pmet_HMR_2455  (cytosol)
   Genes: CYP3A43 or CYP2D6 or CYP3A5 or CYP2C18 or CYP2E1 or CYP2J2 or CYP19A1 or CYP1B1 or CYP2C9 or CYP2C8 or CYP1A1 or CYP1A2 or CYP4B1 or CYP2U1 or CYP3A4 or CYP3A7 or CYP2C19 or CYP2S1 or CYP4F11 or CYP4Z1 or CYP4F12 or CYP4X1 or CYP4F8 or CYP2B6 or CYP2F1 or CYP2A13 or CYP2A7 or CYP2A6

48. (No1)
   pmet_HMR_2455 [cytosol] + 2.1786e-05 prot_Q9HB55 [extracellular] -> 9(10)-EpOME [cytosol] + H2O [cytosol] + NADP+ [cytosol]
   Genes: CYP3A43

49. (arm)
   9(10)-EpOME + H2O -> pmet_HMR_2459  (cytosol)
   Genes: EPHX2 or EPHX1

50. (No1)
   pmet_HMR_2459 [cytosol] + 5.5556e-05 prot_P34913 [extracellular] -> 9,10-hydroxyoctadec-12(Z)-enoate [cytosol]
   Genes: EPHX2

51. (arm)
   9,10-hydroxyoctadec-12(Z)-enoate + UDP-glucuronate -> pmet_HMR_2461  (cytosol)
   Genes: UGT2B10 or UGT2A3 or UGT2B28 or UGT3A1 or UGT2B4 or UGT1A6 or UGT3A2 or UGT2B7 or UGT2A1 or UGT2B15 or UGT2B17 or UGT2B11 or UGT1A5 or UGT1A9 or UGT1A1 or ENSG00000242366 or UGT1A10 or UGT1A3 or UGT1A7 or UGT1A4

52. (No1)
   1.9399e-07 prot_P36537 [extracellular] + pmet_HMR_2461 [cytosol] -> 9-hydroxy-10-O-D-glucuronoside-(12Z)-octadecenoate [cytosol] + H+ [cytosol] + UDP [cytosol]
   Genes: UGT2B10

53. (reversible) (arm)
   9-hydroxy-10-O-D-glucuronoside-(12Z)-octadecenoate + H+ + UDP -> pmet_HMR_2461_REV  (cytosol)
   Genes: UGT2B10 or UGT2A3 or UGT2B28 or UGT3A1 or UGT2B4 or UGT1A6 or UGT3A2 or UGT2B7 or UGT2A1 or UGT2B15 or UGT2B17 or UGT2B11 or UGT1A5 or UGT1A9 or UGT1A1 or ENSG00000242366 or UGT1A10 or UGT1A3 or UGT1A7 or UGT1A4

54. (reversible) (No1)
   1.9399e-07 prot_P36537 [extracellular] + pmet_HMR_2461_REV [cytosol] -> 9,10-hydroxyoctadec-12(Z)-enoate [cytosol] + UDP-glucuronate [cytosol]
   Genes: UGT2B10

55. (reversible) (arm)
   9,10-hydroxyoctadec-12(Z)-enoate -> pmet_HMR_2459_REV  (cytosol)
   Genes: EPHX2 or EPHX1

56. (reversible) (No1)
   5.5556e-05 prot_P34913 [extracellular] + pmet_HMR_2459_REV [cytosol] -> 9(10)-EpOME [cytosol] + H2O [cytosol]
   Genes: EPHX2

57. (reversible) (No2)
   0.00020745 prot_P07099 [extracellular] + pmet_HMR_2459_REV [cytosol] -> 9(10)-EpOME [cytosol] + H2O [cytosol]
   Genes: EPHX1

58. (reversible) (arm)
   9,10-hydroxyoctadec-12(Z)-enoate + UDP-glucuronate -> pmet_HMR_2463_REV  (cytosol)
   Genes: UGT2B10 or UGT2A3 or UGT2B28 or UGT3A1 or UGT2B4 or UGT1A6 or UGT3A2 or UGT2B7 or UGT2A1 or UGT2B15 or UGT2B17 or UGT2B11 or UGT1A5 or UGT1A9 or UGT1A1 or ENSG00000242366 or UGT1A10 or UGT1A3 or UGT1A7 or UGT1A4

59. (reversible) (No1)
   1.9399e-07 prot_P36537 [extracellular] + pmet_HMR_2463_REV [cytosol] -> 10-hydroxy-octadec-(12Z)-enoate-9-beta-D-glucuronide [cytosol] + H+ [cytosol] + UDP [cytosol]
   Genes: UGT2B10

60. (arm)
   10-hydroxy-octadec-(12Z)-enoate-9-beta-D-glucuronide + H+ + UDP -> pmet_HMR_2463  (cytosol)
   Genes: UGT2B10 or UGT2A3 or UGT2B28 or UGT3A1 or UGT2B4 or UGT1A6 or UGT3A2 or UGT2B7 or UGT2A1 or UGT2B15 or UGT2B17 or UGT2B11 or UGT1A5 or UGT1A9 or UGT1A1 or ENSG00000242366 or UGT1A10 or UGT1A3 or UGT1A7 or UGT1A4

61. (No1)
   1.9399e-07 prot_P36537 [extracellular] + pmet_HMR_2463 [cytosol] -> 9,10-hydroxyoctadec-12(Z)-enoate [cytosol] + UDP-glucuronate [cytosol]
   Genes: UGT2B10

62. (arm)
   12,13-hydroxyoctadec-9(z)-enoate + UDP-glucuronate -> pmet_HMR_2467  (cytosol)
   Genes: UGT2B10 or UGT2A3 or UGT2B28 or UGT3A1 or UGT2B4 or UGT1A6 or UGT3A2 or UGT2B7 or UGT2A1 or UGT2B15 or UGT2B17 or UGT2B11 or UGT1A5 or UGT1A9 or UGT1A1 or ENSG00000242366 or UGT1A10 or UGT1A3 or UGT1A7 or UGT1A4

63. (No1)
   1.9399e-07 prot_P36537 [extracellular] + pmet_HMR_2467 [cytosol] -> 12-hydroxy-13-O-D-glucuronoside-octadec-(9Z)-enoate [cytosol] + H+ [cytosol] + UDP [cytosol]
   Genes: UGT2B10

64. (reversible) (arm)
   12-hydroxy-13-O-D-glucuronoside-octadec-(9Z)-enoate + H+ + UDP -> pmet_HMR_2467_REV  (cytosol)
   Genes: UGT2B10 or UGT2A3 or UGT2B28 or UGT3A1 or UGT2B4 or UGT1A6 or UGT3A2 or UGT2B7 or UGT2A1 or UGT2B15 or UGT2B17 or UGT2B11 or UGT1A5 or UGT1A9 or UGT1A1 or ENSG00000242366 or UGT1A10 or UGT1A3 or UGT1A7 or UGT1A4

65. (reversible) (No1)
   1.9399e-07 prot_P36537 [extracellular] + pmet_HMR_2467_REV [cytosol] -> 12,13-hydroxyoctadec-9(z)-enoate [cytosol] + UDP-glucuronate [cytosol]
   Genes: UGT2B10

66. (arm)
   12,13-hydroxyoctadec-9(z)-enoate + UDP-glucuronate -> pmet_HMR_2469  (cytosol)
   Genes: UGT2B10 or UGT2A3 or UGT2B28 or UGT3A1 or UGT2B4 or UGT1A6 or UGT3A2 or UGT2B7 or UGT2A1 or UGT2B15 or UGT2B17 or UGT2B11 or UGT1A5 or UGT1A9 or UGT1A1 or ENSG00000242366 or UGT1A10 or UGT1A3 or UGT1A7 or UGT1A4

67. (No1)
   1.9399e-07 prot_P36537 [extracellular] + pmet_HMR_2469 [cytosol] -> 12-O-D-glucuronoside-13-hydroxyoctadec-(9Z)-enoate [cytosol] + H+ [cytosol] + UDP [cytosol]
   Genes: UGT2B10

68. (reversible) (arm)
   12-O-D-glucuronoside-13-hydroxyoctadec-(9Z)-enoate + H+ + UDP -> pmet_HMR_2469_REV  (cytosol)
   Genes: UGT2B10 or UGT2A3 or UGT2B28 or UGT3A1 or UGT2B4 or UGT1A6 or UGT3A2 or UGT2B7 or UGT2A1 or UGT2B15 or UGT2B17 or UGT2B11 or UGT1A5 or UGT1A9 or UGT1A1 or ENSG00000242366 or UGT1A10 or UGT1A3 or UGT1A7 or UGT1A4

69. (reversible) (No1)
   1.9399e-07 prot_P36537 [extracellular] + pmet_HMR_2469_REV [cytosol] -> 12,13-hydroxyoctadec-9(z)-enoate [cytosol] + UDP-glucuronate [cytosol]
   Genes: UGT2B10

70. (reversible) (arm)
   12,13-hydroxyoctadec-9(z)-enoate -> pmet_HMR_2465_REV  (cytosol)
   Genes: EPHX2 or EPHX1

71. (reversible) (No1)
   5.5556e-05 prot_P34913 [extracellular] + pmet_HMR_2465_REV [cytosol] -> 12(13)-EpOME [cytosol] + H2O [cytosol]
   Genes: EPHX2

72. (arm)
   12(13)-EpOME + H2O -> pmet_HMR_2465  (cytosol)
   Genes: EPHX2 or EPHX1

73. (No1)
   5.5556e-05 prot_P34913 [extracellular] + pmet_HMR_2465 [cytosol] -> 12,13-hydroxyoctadec-9(z)-enoate [cytosol]
   Genes: EPHX2

74. (No2)
   0.00020745 prot_P07099 [extracellular] + pmet_HMR_2465 [cytosol] -> 12,13-hydroxyoctadec-9(z)-enoate [cytosol]
   Genes: EPHX1

75. (reversible) (No2)
   0.00020745 prot_P07099 [extracellular] + pmet_HMR_2465_REV [cytosol] -> 12(13)-EpOME [cytosol] + H2O [cytosol]
   Genes: EPHX1

76. (reversible) (No2)
   1.9399e-07 prot_Q6UWM9 [extracellular] + pmet_HMR_2469_REV [cytosol] -> 12,13-hydroxyoctadec-9(z)-enoate [cytosol] + UDP-glucuronate [cytosol]
   Genes: UGT2A3

77. (reversible) (No3)
   1.9399e-07 prot_Q9BY64 [extracellular] + pmet_HMR_2469_REV [cytosol] -> 12,13-hydroxyoctadec-9(z)-enoate [cytosol] + UDP-glucuronate [cytosol]
   Genes: UGT2B28

78. (reversible) (No4)
   1.9399e-07 prot_Q6NUS8 [extracellular] + pmet_HMR_2469_REV [cytosol] -> 12,13-hydroxyoctadec-9(z)-enoate [cytosol] + UDP-glucuronate [cytosol]
   Genes: UGT3A1

79. (reversible) (No5)
   1.9399e-07 prot_P06133 [extracellular] + pmet_HMR_2469_REV [cytosol] -> 12,13-hydroxyoctadec-9(z)-enoate [cytosol] + UDP-glucuronate [cytosol]
   Genes: UGT2B4

80. (reversible) (No6)
   1.9399e-07 prot_P19224 [extracellular] + pmet_HMR_2469_REV [cytosol] -> 12,13-hydroxyoctadec-9(z)-enoate [cytosol] + UDP-glucuronate [cytosol]
   Genes: UGT1A6

81. (reversible) (No7)
   1.9399e-07 prot_Q3SY77 [extracellular] + pmet_HMR_2469_REV [cytosol] -> 12,13-hydroxyoctadec-9(z)-enoate [cytosol] + UDP-glucuronate [cytosol]
   Genes: UGT3A2

82. (reversible) (No8)
   1.9399e-07 prot_P16662 [extracellular] + pmet_HMR_2469_REV [cytosol] -> 12,13-hydroxyoctadec-9(z)-enoate [cytosol] + UDP-glucuronate [cytosol]
   Genes: UGT2B7

83. (reversible) (No9)
   1.9399e-07 prot_Q9Y4X1 [extracellular] + pmet_HMR_2469_REV [cytosol] -> 12,13-hydroxyoctadec-9(z)-enoate [cytosol] + UDP-glucuronate [cytosol]
   Genes: UGT2A1

84. (reversible) (No10)
   1.9399e-07 prot_P54855 [extracellular] + pmet_HMR_2469_REV [cytosol] -> 12,13-hydroxyoctadec-9(z)-enoate [cytosol] + UDP-glucuronate [cytosol]
   Genes: UGT2B15

85. (reversible) (No11)
   1.9399e-07 prot_O75795 [extracellular] + pmet_HMR_2469_REV [cytosol] -> 12,13-hydroxyoctadec-9(z)-enoate [cytosol] + UDP-glucuronate [cytosol]
   Genes: UGT2B17

86. (reversible) (No12)
   1.9399e-07 prot_O75310 [extracellular] + pmet_HMR_2469_REV [cytosol] -> 12,13-hydroxyoctadec-9(z)-enoate [cytosol] + UDP-glucuronate [cytosol]
   Genes: UGT2B11

87. (reversible) (No13)
   1.9399e-07 prot_P35504 [extracellular] + pmet_HMR_2469_REV [cytosol] -> 12,13-hydroxyoctadec-9(z)-enoate [cytosol] + UDP-glucuronate [cytosol]
   Genes: UGT1A5

88. (reversible) (No14)
   1.9399e-07 prot_O60656 [extracellular] + pmet_HMR_2469_REV [cytosol] -> 12,13-hydroxyoctadec-9(z)-enoate [cytosol] + UDP-glucuronate [cytosol]
   Genes: UGT1A9

89. (reversible) (No15)
   1.9399e-07 prot_P22309 [extracellular] + pmet_HMR_2469_REV [cytosol] -> 12,13-hydroxyoctadec-9(z)-enoate [cytosol] + UDP-glucuronate [cytosol]
   Genes: UGT1A1

90. (reversible) (No16)
   1.9399e-07 prot_Q9HAW9 [extracellular] + pmet_HMR_2469_REV [cytosol] -> 12,13-hydroxyoctadec-9(z)-enoate [cytosol] + UDP-glucuronate [cytosol]
   Genes: ENSG00000242366

91. (reversible) (No17)
   1.9399e-07 prot_Q9HAW8 [extracellular] + pmet_HMR_2469_REV [cytosol] -> 12,13-hydroxyoctadec-9(z)-enoate [cytosol] + UDP-glucuronate [cytosol]
   Genes: UGT1A10

92. (reversible) (No18)
   1.9399e-07 prot_P35503 [extracellular] + pmet_HMR_2469_REV [cytosol] -> 12,13-hydroxyoctadec-9(z)-enoate [cytosol] + UDP-glucuronate [cytosol]
   Genes: UGT1A3

93. (reversible) (No19)
   1.9399e-07 prot_Q9HAW7 [extracellular] + pmet_HMR_2469_REV [cytosol] -> 12,13-hydroxyoctadec-9(z)-enoate [cytosol] + UDP-glucuronate [cytosol]
   Genes: UGT1A7

94. (reversible) (No20)
   1.9399e-07 prot_P22310 [extracellular] + pmet_HMR_2469_REV [cytosol] -> 12,13-hydroxyoctadec-9(z)-enoate [cytosol] + UDP-glucuronate [cytosol]
   Genes: UGT1A4

95. (No2)
   1.9399e-07 prot_Q6UWM9 [extracellular] + pmet_HMR_2469 [cytosol] -> 12-O-D-glucuronoside-13-hydroxyoctadec-(9Z)-enoate [cytosol] + H+ [cytosol] + UDP [cytosol]
   Genes: UGT2A3

96. (No3)
   1.9399e-07 prot_Q9BY64 [extracellular] + pmet_HMR_2469 [cytosol] -> 12-O-D-glucuronoside-13-hydroxyoctadec-(9Z)-enoate [cytosol] + H+ [cytosol] + UDP [cytosol]
   Genes: UGT2B28

97. (No4)
   1.9399e-07 prot_Q6NUS8 [extracellular] + pmet_HMR_2469 [cytosol] -> 12-O-D-glucuronoside-13-hydroxyoctadec-(9Z)-enoate [cytosol] + H+ [cytosol] + UDP [cytosol]
   Genes: UGT3A1

98. (No5)
   1.9399e-07 prot_P06133 [extracellular] + pmet_HMR_2469 [cytosol] -> 12-O-D-glucuronoside-13-hydroxyoctadec-(9Z)-enoate [cytosol] + H+ [cytosol] + UDP [cytosol]
   Genes: UGT2B4

99. (No6)
   1.9399e-07 prot_P19224 [extracellular] + pmet_HMR_2469 [cytosol] -> 12-O-D-glucuronoside-13-hydroxyoctadec-(9Z)-enoate [cytosol] + H+ [cytosol] + UDP [cytosol]
   Genes: UGT1A6

100. (No7)
   1.9399e-07 prot_Q3SY77 [extracellular] + pmet_HMR_2469 [cytosol] -> 12-O-D-glucuronoside-13-hydroxyoctadec-(9Z)-enoate [cytosol] + H+ [cytosol] + UDP [cytosol]
   Genes: UGT3A2

101. (No8)
   1.9399e-07 prot_P16662 [extracellular] + pmet_HMR_2469 [cytosol] -> 12-O-D-glucuronoside-13-hydroxyoctadec-(9Z)-enoate [cytosol] + H+ [cytosol] + UDP [cytosol]
   Genes: UGT2B7

102. (No9)
   1.9399e-07 prot_Q9Y4X1 [extracellular] + pmet_HMR_2469 [cytosol] -> 12-O-D-glucuronoside-13-hydroxyoctadec-(9Z)-enoate [cytosol] + H+ [cytosol] + UDP [cytosol]
   Genes: UGT2A1

103. (No10)
   1.9399e-07 prot_P54855 [extracellular] + pmet_HMR_2469 [cytosol] -> 12-O-D-glucuronoside-13-hydroxyoctadec-(9Z)-enoate [cytosol] + H+ [cytosol] + UDP [cytosol]
   Genes: UGT2B15

104. (No11)
   1.9399e-07 prot_O75795 [extracellular] + pmet_HMR_2469 [cytosol] -> 12-O-D-glucuronoside-13-hydroxyoctadec-(9Z)-enoate [cytosol] + H+ [cytosol] + UDP [cytosol]
   Genes: UGT2B17

105. (No12)
   1.9399e-07 prot_O75310 [extracellular] + pmet_HMR_2469 [cytosol] -> 12-O-D-glucuronoside-13-hydroxyoctadec-(9Z)-enoate [cytosol] + H+ [cytosol] + UDP [cytosol]
   Genes: UGT2B11

106. (No13)
   1.9399e-07 prot_P35504 [extracellular] + pmet_HMR_2469 [cytosol] -> 12-O-D-glucuronoside-13-hydroxyoctadec-(9Z)-enoate [cytosol] + H+ [cytosol] + UDP [cytosol]
   Genes: UGT1A5

107. (No14)
   1.9399e-07 prot_O60656 [extracellular] + pmet_HMR_2469 [cytosol] -> 12-O-D-glucuronoside-13-hydroxyoctadec-(9Z)-enoate [cytosol] + H+ [cytosol] + UDP [cytosol]
   Genes: UGT1A9

108. (No15)
   1.9399e-07 prot_P22309 [extracellular] + pmet_HMR_2469 [cytosol] -> 12-O-D-glucuronoside-13-hydroxyoctadec-(9Z)-enoate [cytosol] + H+ [cytosol] + UDP [cytosol]
   Genes: UGT1A1

109. (No16)
   1.9399e-07 prot_Q9HAW9 [extracellular] + pmet_HMR_2469 [cytosol] -> 12-O-D-glucuronoside-13-hydroxyoctadec-(9Z)-enoate [cytosol] + H+ [cytosol] + UDP [cytosol]
   Genes: ENSG00000242366

110. (No17)
   1.9399e-07 prot_Q9HAW8 [extracellular] + pmet_HMR_2469 [cytosol] -> 12-O-D-glucuronoside-13-hydroxyoctadec-(9Z)-enoate [cytosol] + H+ [cytosol] + UDP [cytosol]
   Genes: UGT1A10

111. (No18)
   1.9399e-07 prot_P35503 [extracellular] + pmet_HMR_2469 [cytosol] -> 12-O-D-glucuronoside-13-hydroxyoctadec-(9Z)-enoate [cytosol] + H+ [cytosol] + UDP [cytosol]
   Genes: UGT1A3

112. (No19)
   1.9399e-07 prot_Q9HAW7 [extracellular] + pmet_HMR_2469 [cytosol] -> 12-O-D-glucuronoside-13-hydroxyoctadec-(9Z)-enoate [cytosol] + H+ [cytosol] + UDP [cytosol]
   Genes: UGT1A7

113. (No20)
   1.9399e-07 prot_P22310 [extracellular] + pmet_HMR_2469 [cytosol] -> 12-O-D-glucuronoside-13-hydroxyoctadec-(9Z)-enoate [cytosol] + H+ [cytosol] + UDP [cytosol]
   Genes: UGT1A4

114. (reversible) (No2)
   1.9399e-07 prot_Q6UWM9 [extracellular] + pmet_HMR_2467_REV [cytosol] -> 12,13-hydroxyoctadec-9(z)-enoate [cytosol] + UDP-glucuronate [cytosol]
   Genes: UGT2A3

115. (reversible) (No3)
   1.9399e-07 prot_Q9BY64 [extracellular] + pmet_HMR_2467_REV [cytosol] -> 12,13-hydroxyoctadec-9(z)-enoate [cytosol] + UDP-glucuronate [cytosol]
   Genes: UGT2B28

116. (reversible) (No4)
   1.9399e-07 prot_Q6NUS8 [extracellular] + pmet_HMR_2467_REV [cytosol] -> 12,13-hydroxyoctadec-9(z)-enoate [cytosol] + UDP-glucuronate [cytosol]
   Genes: UGT3A1

117. (reversible) (No5)
   1.9399e-07 prot_P06133 [extracellular] + pmet_HMR_2467_REV [cytosol] -> 12,13-hydroxyoctadec-9(z)-enoate [cytosol] + UDP-glucuronate [cytosol]
   Genes: UGT2B4

118. (reversible) (No6)
   1.9399e-07 prot_P19224 [extracellular] + pmet_HMR_2467_REV [cytosol] -> 12,13-hydroxyoctadec-9(z)-enoate [cytosol] + UDP-glucuronate [cytosol]
   Genes: UGT1A6

119. (reversible) (No7)
   1.9399e-07 prot_Q3SY77 [extracellular] + pmet_HMR_2467_REV [cytosol] -> 12,13-hydroxyoctadec-9(z)-enoate [cytosol] + UDP-glucuronate [cytosol]
   Genes: UGT3A2

120. (reversible) (No8)
   1.9399e-07 prot_P16662 [extracellular] + pmet_HMR_2467_REV [cytosol] -> 12,13-hydroxyoctadec-9(z)-enoate [cytosol] + UDP-glucuronate [cytosol]
   Genes: UGT2B7

121. (reversible) (No9)
   1.9399e-07 prot_Q9Y4X1 [extracellular] + pmet_HMR_2467_REV [cytosol] -> 12,13-hydroxyoctadec-9(z)-enoate [cytosol] + UDP-glucuronate [cytosol]
   Genes: UGT2A1

122. (reversible) (No10)
   1.9399e-07 prot_P54855 [extracellular] + pmet_HMR_2467_REV [cytosol] -> 12,13-hydroxyoctadec-9(z)-enoate [cytosol] + UDP-glucuronate [cytosol]
   Genes: UGT2B15

123. (reversible) (No11)
   1.9399e-07 prot_O75795 [extracellular] + pmet_HMR_2467_REV [cytosol] -> 12,13-hydroxyoctadec-9(z)-enoate [cytosol] + UDP-glucuronate [cytosol]
   Genes: UGT2B17

124. (reversible) (No12)
   1.9399e-07 prot_O75310 [extracellular] + pmet_HMR_2467_REV [cytosol] -> 12,13-hydroxyoctadec-9(z)-enoate [cytosol] + UDP-glucuronate [cytosol]
   Genes: UGT2B11

125. (reversible) (No13)
   1.9399e-07 prot_P35504 [extracellular] + pmet_HMR_2467_REV [cytosol] -> 12,13-hydroxyoctadec-9(z)-enoate [cytosol] + UDP-glucuronate [cytosol]
   Genes: UGT1A5

126. (reversible) (No14)
   1.9399e-07 prot_O60656 [extracellular] + pmet_HMR_2467_REV [cytosol] -> 12,13-hydroxyoctadec-9(z)-enoate [cytosol] + UDP-glucuronate [cytosol]
   Genes: UGT1A9

127. (reversible) (No15)
   1.9399e-07 prot_P22309 [extracellular] + pmet_HMR_2467_REV [cytosol] -> 12,13-hydroxyoctadec-9(z)-enoate [cytosol] + UDP-glucuronate [cytosol]
   Genes: UGT1A1

128. (reversible) (No16)
   1.9399e-07 prot_Q9HAW9 [extracellular] + pmet_HMR_2467_REV [cytosol] -> 12,13-hydroxyoctadec-9(z)-enoate [cytosol] + UDP-glucuronate [cytosol]
   Genes: ENSG00000242366

129. (reversible) (No17)
   1.9399e-07 prot_Q9HAW8 [extracellular] + pmet_HMR_2467_REV [cytosol] -> 12,13-hydroxyoctadec-9(z)-enoate [cytosol] + UDP-glucuronate [cytosol]
   Genes: UGT1A10

130. (reversible) (No18)
   1.9399e-07 prot_P35503 [extracellular] + pmet_HMR_2467_REV [cytosol] -> 12,13-hydroxyoctadec-9(z)-enoate [cytosol] + UDP-glucuronate [cytosol]
   Genes: UGT1A3

131. (reversible) (No19)
   1.9399e-07 prot_Q9HAW7 [extracellular] + pmet_HMR_2467_REV [cytosol] -> 12,13-hydroxyoctadec-9(z)-enoate [cytosol] + UDP-glucuronate [cytosol]
   Genes: UGT1A7

132. (reversible) (No20)
   1.9399e-07 prot_P22310 [extracellular] + pmet_HMR_2467_REV [cytosol] -> 12,13-hydroxyoctadec-9(z)-enoate [cytosol] + UDP-glucuronate [cytosol]
   Genes: UGT1A4

133. (No2)
   1.9399e-07 prot_Q6UWM9 [extracellular] + pmet_HMR_2467 [cytosol] -> 12-hydroxy-13-O-D-glucuronoside-octadec-(9Z)-enoate [cytosol] + H+ [cytosol] + UDP [cytosol]
   Genes: UGT2A3

134. (No3)
   1.9399e-07 prot_Q9BY64 [extracellular] + pmet_HMR_2467 [cytosol] -> 12-hydroxy-13-O-D-glucuronoside-octadec-(9Z)-enoate [cytosol] + H+ [cytosol] + UDP [cytosol]
   Genes: UGT2B28

135. (No4)
   1.9399e-07 prot_Q6NUS8 [extracellular] + pmet_HMR_2467 [cytosol] -> 12-hydroxy-13-O-D-glucuronoside-octadec-(9Z)-enoate [cytosol] + H+ [cytosol] + UDP [cytosol]
   Genes: UGT3A1

136. (No5)
   1.9399e-07 prot_P06133 [extracellular] + pmet_HMR_2467 [cytosol] -> 12-hydroxy-13-O-D-glucuronoside-octadec-(9Z)-enoate [cytosol] + H+ [cytosol] + UDP [cytosol]
   Genes: UGT2B4

137. (No6)
   1.9399e-07 prot_P19224 [extracellular] + pmet_HMR_2467 [cytosol] -> 12-hydroxy-13-O-D-glucuronoside-octadec-(9Z)-enoate [cytosol] + H+ [cytosol] + UDP [cytosol]
   Genes: UGT1A6

138. (No7)
   1.9399e-07 prot_Q3SY77 [extracellular] + pmet_HMR_2467 [cytosol] -> 12-hydroxy-13-O-D-glucuronoside-octadec-(9Z)-enoate [cytosol] + H+ [cytosol] + UDP [cytosol]
   Genes: UGT3A2

139. (No8)
   1.9399e-07 prot_P16662 [extracellular] + pmet_HMR_2467 [cytosol] -> 12-hydroxy-13-O-D-glucuronoside-octadec-(9Z)-enoate [cytosol] + H+ [cytosol] + UDP [cytosol]
   Genes: UGT2B7

140. (No9)
   1.9399e-07 prot_Q9Y4X1 [extracellular] + pmet_HMR_2467 [cytosol] -> 12-hydroxy-13-O-D-glucuronoside-octadec-(9Z)-enoate [cytosol] + H+ [cytosol] + UDP [cytosol]
   Genes: UGT2A1

141. (No10)
   1.9399e-07 prot_P54855 [extracellular] + pmet_HMR_2467 [cytosol] -> 12-hydroxy-13-O-D-glucuronoside-octadec-(9Z)-enoate [cytosol] + H+ [cytosol] + UDP [cytosol]
   Genes: UGT2B15

142. (No11)
   1.9399e-07 prot_O75795 [extracellular] + pmet_HMR_2467 [cytosol] -> 12-hydroxy-13-O-D-glucuronoside-octadec-(9Z)-enoate [cytosol] + H+ [cytosol] + UDP [cytosol]
   Genes: UGT2B17

143. (No12)
   1.9399e-07 prot_O75310 [extracellular] + pmet_HMR_2467 [cytosol] -> 12-hydroxy-13-O-D-glucuronoside-octadec-(9Z)-enoate [cytosol] + H+ [cytosol] + UDP [cytosol]
   Genes: UGT2B11

144. (No13)
   1.9399e-07 prot_P35504 [extracellular] + pmet_HMR_2467 [cytosol] -> 12-hydroxy-13-O-D-glucuronoside-octadec-(9Z)-enoate [cytosol] + H+ [cytosol] + UDP [cytosol]
   Genes: UGT1A5

145. (No14)
   1.9399e-07 prot_O60656 [extracellular] + pmet_HMR_2467 [cytosol] -> 12-hydroxy-13-O-D-glucuronoside-octadec-(9Z)-enoate [cytosol] + H+ [cytosol] + UDP [cytosol]
   Genes: UGT1A9

146. (No15)
   1.9399e-07 prot_P22309 [extracellular] + pmet_HMR_2467 [cytosol] -> 12-hydroxy-13-O-D-glucuronoside-octadec-(9Z)-enoate [cytosol] + H+ [cytosol] + UDP [cytosol]
   Genes: UGT1A1

147. (No16)
   1.9399e-07 prot_Q9HAW9 [extracellular] + pmet_HMR_2467 [cytosol] -> 12-hydroxy-13-O-D-glucuronoside-octadec-(9Z)-enoate [cytosol] + H+ [cytosol] + UDP [cytosol]
   Genes: ENSG00000242366

148. (No17)
   1.9399e-07 prot_Q9HAW8 [extracellular] + pmet_HMR_2467 [cytosol] -> 12-hydroxy-13-O-D-glucuronoside-octadec-(9Z)-enoate [cytosol] + H+ [cytosol] + UDP [cytosol]
   Genes: UGT1A10

149. (No18)
   1.9399e-07 prot_P35503 [extracellular] + pmet_HMR_2467 [cytosol] -> 12-hydroxy-13-O-D-glucuronoside-octadec-(9Z)-enoate [cytosol] + H+ [cytosol] + UDP [cytosol]
   Genes: UGT1A3

150. (No19)
   1.9399e-07 prot_Q9HAW7 [extracellular] + pmet_HMR_2467 [cytosol] -> 12-hydroxy-13-O-D-glucuronoside-octadec-(9Z)-enoate [cytosol] + H+ [cytosol] + UDP [cytosol]
   Genes: UGT1A7

151. (No20)
   1.9399e-07 prot_P22310 [extracellular] + pmet_HMR_2467 [cytosol] -> 12-hydroxy-13-O-D-glucuronoside-octadec-(9Z)-enoate [cytosol] + H+ [cytosol] + UDP [cytosol]
   Genes: UGT1A4

152. (No2)
   1.9399e-07 prot_Q6UWM9 [extracellular] + pmet_HMR_2463 [cytosol] -> 9,10-hydroxyoctadec-12(Z)-enoate [cytosol] + UDP-glucuronate [cytosol]
   Genes: UGT2A3

153. (No3)
   1.9399e-07 prot_Q9BY64 [extracellular] + pmet_HMR_2463 [cytosol] -> 9,10-hydroxyoctadec-12(Z)-enoate [cytosol] + UDP-glucuronate [cytosol]
   Genes: UGT2B28

154. (No4)
   1.9399e-07 prot_Q6NUS8 [extracellular] + pmet_HMR_2463 [cytosol] -> 9,10-hydroxyoctadec-12(Z)-enoate [cytosol] + UDP-glucuronate [cytosol]
   Genes: UGT3A1

155. (No5)
   1.9399e-07 prot_P06133 [extracellular] + pmet_HMR_2463 [cytosol] -> 9,10-hydroxyoctadec-12(Z)-enoate [cytosol] + UDP-glucuronate [cytosol]
   Genes: UGT2B4

156. (No6)
   1.9399e-07 prot_P19224 [extracellular] + pmet_HMR_2463 [cytosol] -> 9,10-hydroxyoctadec-12(Z)-enoate [cytosol] + UDP-glucuronate [cytosol]
   Genes: UGT1A6

157. (No7)
   1.9399e-07 prot_Q3SY77 [extracellular] + pmet_HMR_2463 [cytosol] -> 9,10-hydroxyoctadec-12(Z)-enoate [cytosol] + UDP-glucuronate [cytosol]
   Genes: UGT3A2

158. (No8)
   1.9399e-07 prot_P16662 [extracellular] + pmet_HMR_2463 [cytosol] -> 9,10-hydroxyoctadec-12(Z)-enoate [cytosol] + UDP-glucuronate [cytosol]
   Genes: UGT2B7

159. (No9)
   1.9399e-07 prot_Q9Y4X1 [extracellular] + pmet_HMR_2463 [cytosol] -> 9,10-hydroxyoctadec-12(Z)-enoate [cytosol] + UDP-glucuronate [cytosol]
   Genes: UGT2A1

160. (No10)
   1.9399e-07 prot_P54855 [extracellular] + pmet_HMR_2463 [cytosol] -> 9,10-hydroxyoctadec-12(Z)-enoate [cytosol] + UDP-glucuronate [cytosol]
   Genes: UGT2B15

161. (No11)
   1.9399e-07 prot_O75795 [extracellular] + pmet_HMR_2463 [cytosol] -> 9,10-hydroxyoctadec-12(Z)-enoate [cytosol] + UDP-glucuronate [cytosol]
   Genes: UGT2B17

162. (No12)
   1.9399e-07 prot_O75310 [extracellular] + pmet_HMR_2463 [cytosol] -> 9,10-hydroxyoctadec-12(Z)-enoate [cytosol] + UDP-glucuronate [cytosol]
   Genes: UGT2B11

163. (No13)
   1.9399e-07 prot_P35504 [extracellular] + pmet_HMR_2463 [cytosol] -> 9,10-hydroxyoctadec-12(Z)-enoate [cytosol] + UDP-glucuronate [cytosol]
   Genes: UGT1A5

164. (No14)
   1.9399e-07 prot_O60656 [extracellular] + pmet_HMR_2463 [cytosol] -> 9,10-hydroxyoctadec-12(Z)-enoate [cytosol] + UDP-glucuronate [cytosol]
   Genes: UGT1A9

165. (No15)
   1.9399e-07 prot_P22309 [extracellular] + pmet_HMR_2463 [cytosol] -> 9,10-hydroxyoctadec-12(Z)-enoate [cytosol] + UDP-glucuronate [cytosol]
   Genes: UGT1A1